One subsystem of AGORA2 Prevotella buccae ATCC 33574, a genome-scale metabolic model of Prevotella buccae ATCC 33574, version 2.01: 224 reactions.
Reactions are grouped by the subsystem they have in other AGORA2 strains.

1. meso-2,6-Diaminoheptanedioate diffusion extracellular to periplasm
   meso-2,6-Diaminoheptanedioate [extracellular] ⇌ meso-2,6-Diaminoheptanedioate [periplasm]

2. meso-2,6-Diaminoheptanedioate transport via proton symport, reversible, periplasmatic
   meso-2,6-Diaminoheptanedioate [periplasm] + H+ [periplasm] ⇌ meso-2,6-Diaminoheptanedioate [cytoplasm] + H+ [cytoplasm]

3. 2-Demethylmenaquinone 8 diffusion extracellular to periplasm
   2-Demethylmenaquinone 8 [extracellular] ⇌ 2-Demethylmenaquinone 8 [periplasm]

4. 2-Demethylmenaquinone 8 uptake via ABC transporter, periplasmatic
   2-Demethylmenaquinone 8 [periplasm] + ATP [cytoplasm] + H2O [cytoplasm] → 2-Demethylmenaquinone 8 [cytoplasm] + ADP [cytoplasm] + H+ [cytoplasm] + phosphate [cytoplasm]

5. 2-Oxobutanoate diffusion extracellular to periplasm
   2-Oxobutanoate [extracellular] ⇌ 2-Oxobutanoate [periplasm]

6. 2-Oxobutanoate transport via proton symport, reversible, periplasmatic
   2-Oxobutanoate [periplasm] + H+ [periplasm] ⇌ 2-Oxobutanoate [cytoplasm] + H+ [cytoplasm]

7. 4-Aminobenzoate diffusion extracellular to periplasm
   4-Aminobenzoate [extracellular] ⇌ 4-Aminobenzoate [periplasm]

8. 4-aminobenzoic acid transport via proton symport, periplasmatic
   4-Aminobenzoate [periplasm] + H+ [periplasm] → 4-Aminobenzoate [cytoplasm] + H+ [cytoplasm]

9. 7-Aminoclonazepam diffusion extracellular to periplasm
   7-Aminoclonazepam [extracellular] ⇌ 7-Aminoclonazepam [periplasm]

10. 7-Aminoclonazepam transport, reversible, hypothetical reaction, periplasmatic
   7-Aminoclonazepam [periplasm] ⇌ 7-Aminoclonazepam [cytoplasm]

11. acetate diffusion extracellular to periplasm
   Acetate [extracellular] ⇌ Acetate [periplasm]

12. acetate transporter, periplasmatic
   Acetate [periplasm] ⇌ Acetate [cytoplasm]

13. Adenosine diffusion extracellular to periplasm
   Adenosine [extracellular] ⇌ Adenosine [periplasm]

14. Adenosine Transport Cnt3, periplasmatic
   Adenosine [periplasm] + H+ [periplasm] ⇌ Adenosine [cytoplasm] + H+ [cytoplasm]

15. Adenosylcobalamin diffusion extracellular to periplasm
   Adenosylcobalamin [extracellular] ⇌ Adenosylcobalamin [periplasm]

16. Adenosylcobalamin transport via ABC system, periplasmatic
   Adenosylcobalamin [periplasm] + ATP [cytoplasm] + H2O [cytoplasm] → Adenosylcobalamin [cytoplasm] + ADP [cytoplasm] + H+ [cytoplasm] + phosphate [cytoplasm]

17. L-alanine diffusion extracellular to periplasm
   L-alanine [extracellular] ⇌ L-alanine [periplasm]

18. L-Alanine Reversible Transport via Proton Symport, periplasmatic
   L-alanine [periplasm] + H+ [periplasm] ⇌ L-alanine [cytoplasm] + H+ [cytoplasm]

19. 7-Amino Nitrozepam diffusion extracellular to periplasm
   7-Amino Nitrozepam [extracellular] ⇌ 7-Amino Nitrozepam [periplasm]

20. 7-Amino Nitrozepam transport, reversible, hypothetical reaction, periplasmatic
   7-Amino Nitrozepam [periplasm] ⇌ 7-Amino Nitrozepam [cytoplasm]

21. Arabinotriose diffusion extracellular to periplasm
   Arabinotriose [extracellular] ⇌ Arabinotriose [periplasm]

22. L-arabinose diffusion extracellular to periplasm
   L-arabinose [extracellular] ⇌ L-arabinose [periplasm]

23. L-arabinose transport via ABC system, periplasmatic, EC 3.6.3.17
   L-arabinose [periplasm] + ATP [cytoplasm] + H2O [cytoplasm] → ADP [cytoplasm] + L-arabinose [cytoplasm] + H+ [cytoplasm] + phosphate [cytoplasm]

24. Brivudine diffusion extracellular to periplasm
   Brivudine [extracellular] ⇌ Brivudine [periplasm]

25. Brivudine transport in via proton symport, periplasmatic
   Brivudine [periplasm] + H+ [periplasm] → Brivudine [cytoplasm] + H+ [cytoplasm]

26. (E)-5-(2-Bromovinyl)Uracil export, periplasmatic
   (E)-5-(2-Bromovinyl)Uracil [cytoplasm] → (E)-5-(2-Bromovinyl)Uracil [periplasm]

27. (E)-5-(2-Bromovinyl)Uracil diffusion extracellular to periplasm
   (E)-5-(2-Bromovinyl)Uracil [extracellular] ⇌ (E)-5-(2-Bromovinyl)Uracil [periplasm]

28. calcium(2+) diffusion extracellular to periplasm, EC 3.6.3.8
   calcium(2+) [extracellular] ⇌ calcium(2+) [periplasm]

29. Calcium transport via proton antiport, irreversible, periplasmatic
   calcium(2+) [periplasm] + H+ [cytoplasm] → calcium(2+) [cytoplasm] + H+ [periplasm]

30. Cob(I)alamin diffusion extracellular to periplasm
   Cob(I)alamin [extracellular] ⇌ Cob(I)alamin [periplasm]

31. Cob(1)alamin transport via ABC system, periplasmatic, EC 3.6.3.33
   ATP [cytoplasm] + Cob(I)alamin [periplasm] + H2O [cytoplasm] → ADP [cytoplasm] + Cob(I)alamin [cytoplasm] + H+ [cytoplasm] + phosphate [cytoplasm]

32. Cob(II)alamin diffusion extracellular to periplasm
   Cob(II)alamin [extracellular] ⇌ Cob(II)alamin [periplasm]

33. Cob(II)alamin transport via ABC system, periplasmatic
   ATP [cytoplasm] + Cob(II)alamin [periplasm] + H2O [cytoplasm] → ADP [cytoplasm] + Cob(II)alamin [cytoplasm] + H+ [cytoplasm] + phosphate [cytoplasm]

34. cadmium transport out via ABC system, periplasmatic
   ATP [cytoplasm] + Cadmium [cytoplasm] + H2O [cytoplasm] → ADP [cytoplasm] + Cadmium [periplasm] + H+ [cytoplasm] + phosphate [cytoplasm]

35. Cadmium diffusion extracellular to periplasm
   Cadmium [extracellular] ⇌ Cadmium [periplasm]

36. cellobiose diffusion extracellular to periplasm
   cellobiose [extracellular] ⇌ cellobiose [periplasm]

37. Cellobiose transport via ATP transporter, periplasmatic
   ATP [cytoplasm] + cellobiose [periplasm] + H2O [cytoplasm] → ADP [cytoplasm] + cellobiose [cytoplasm] + H+ [cytoplasm] + phosphate [cytoplasm]

38. L-cysteinylglycine diffusion extracellular to periplasm
   L-cysteinylglycine [extracellular] ⇌ L-cysteinylglycine [periplasm]

39. Cys-Gly Transport in via Proton Symport, periplasmatic
   L-cysteinylglycine [periplasm] + 2 H+ [periplasm] → L-cysteinylglycine [cytoplasm] + 2 H+ [cytoplasm]

40. Chloramphenicol diffusion extracellular to periplasm
   Chloramphenicol [extracellular] ⇌ Chloramphenicol [periplasm]

41. Chloramphenicol transport, reversible, hypothetical reaction, periplasmatic
   Chloramphenicol [periplasm] ⇌ Chloramphenicol [cytoplasm]

42. Chloride diffusion extracellular to periplasm
   Chloride [extracellular] ⇌ Chloride [periplasm]

43. Major Facilitator(MFS) TCDB:2.A.1.14.6, periplasmatic
   Chloride [periplasm] ⇌ Chloride [cytoplasm]

44. carbon dioxide diffusion extracellular to periplasm
   CO2 [extracellular] ⇌ CO2 [periplasm]

45. CO2 Transporter via Diffusion, periplasmatic
   CO2 [periplasm] ⇌ CO2 [cytoplasm]

46. Co2+ diffusion extracellular to periplasm
   Co2+ [extracellular] ⇌ Co2+ [periplasm]

47. Cobalt transport via ABC system, periplasmatic
   ATP [cytoplasm] + Co2+ [periplasm] + H2O [cytoplasm] → ADP [cytoplasm] + Co2+ [cytoplasm] + H+ [cytoplasm] + phosphate [cytoplasm]

48. chromate transport out via proton antiport, periplasmatic
   chromate [cytoplasm] + H+ [periplasm] ⇌ chromate [periplasm] + H+ [cytoplasm]

49. chromate diffusion extracellular to periplasm
   chromate [extracellular] ⇌ chromate [periplasm]

50. cytosine diffusion extracellular to periplasm
   cytosine [extracellular] ⇌ cytosine [periplasm]

51. cytosine transport in via proton symport, periplasmatic
   cytosine [periplasm] + H+ [periplasm] → cytosine [cytoplasm] + H+ [cytoplasm]

52. Cu2+ diffusion extracellular to periplasm
   Cu2+ [extracellular] ⇌ Cu2+ [periplasm]

53. Copper transport via ABC system, periplasmatic
   ATP [cytoplasm] + Cu2+ [periplasm] + H2O [cytoplasm] → ADP [cytoplasm] + Cu2+ [cytoplasm] + H+ [cytoplasm] + phosphate [cytoplasm]

54. Copper export via ATPase, periplasmatic
   ATP [cytoplasm] + Cu2+ [cytoplasm] + H2O [cytoplasm] → ADP [cytoplasm] + Cu2+ [periplasm] + H+ [cytoplasm] + phosphate [cytoplasm]

55. Cytidine diffusion extracellular to periplasm
   Cytidine [extracellular] ⇌ Cytidine [periplasm]

56. Cytidine Transport in via Proton Symport, Reversible, periplasmatic
   Cytidine [periplasm] + H+ [periplasm] ⇌ Cytidine [cytoplasm] + H+ [cytoplasm]

57. Clonazepam diffusion extracellular to periplasm
   Clonazepam [extracellular] ⇌ Clonazepam [periplasm]

58. Clonazepam transport, reversible, hypothetical reaction, periplasmatic
   Clonazepam [periplasm] ⇌ Clonazepam [cytoplasm]

59. 2-deoxyadenosine diffusion extracellular to periplasm
   2-deoxyadenosine [extracellular] ⇌ 2-deoxyadenosine [periplasm]

60. deoxyadenosine transport in via proton symport reversible, periplasmatic
   2-deoxyadenosine [periplasm] + H+ [periplasm] ⇌ 2-deoxyadenosine [cytoplasm] + H+ [cytoplasm]

61. Deoxycytidine diffusion extracellular to periplasm
   Deoxycytidine [extracellular] ⇌ Deoxycytidine [periplasm]

62. deoxycytidine transport in via proton symport reversible, periplasmatic
   Deoxycytidine [periplasm] + H+ [periplasm] ⇌ Deoxycytidine [cytoplasm] + H+ [cytoplasm]

63. Dextrin diffusion extracellular to periplasm
   Dextrin [extracellular] ⇌ Dextrin [periplasm]

64. Dextrin uptake via ABC transporter, periplasmatic
   ATP [cytoplasm] + Dextrin [periplasm] + H2O [cytoplasm] → ADP [cytoplasm] + Dextrin [cytoplasm] + H+ [cytoplasm] + phosphate [cytoplasm]

65. Deoxyguanosine diffusion extracellular to periplasm
   Deoxyguanosine [extracellular] ⇌ Deoxyguanosine [periplasm]

66. deoxyguanosine transport in via proton symport, periplasmatic
   Deoxyguanosine [periplasm] + H+ [periplasm] → Deoxyguanosine [cytoplasm] + H+ [cytoplasm]

67. Deoxyinosine diffusion extracellular to periplasm
   Deoxyinosine [extracellular] ⇌ Deoxyinosine [periplasm]

68. deoxyinosine transport in via proton symport, periplasmatic
   Deoxyinosine [periplasm] + H+ [periplasm] → Deoxyinosine [cytoplasm] + H+ [cytoplasm]

69. Deoxyuridine diffusion extracellular to periplasm
   Deoxyuridine [extracellular] ⇌ Deoxyuridine [periplasm]

70. deoxyuridine transport in via proton symport, periplasmatic
   Deoxyuridine [periplasm] + H+ [periplasm] → Deoxyuridine [cytoplasm] + H+ [cytoplasm]

71. Fe2+ diffusion extracellular to periplasm
   Fe2+ [extracellular] ⇌ Fe2+ [periplasm]

72. iron (II) transport via ABC system, periplasmatic
   ATP [cytoplasm] + Fe2+ [periplasm] + H2O [cytoplasm] → ADP [cytoplasm] + Fe2+ [cytoplasm] + H+ [cytoplasm] + phosphate [cytoplasm]

73. Fe3+ diffusion extracellular to periplasm
   Fe3+ [extracellular] ⇌ Fe3+ [periplasm]

74. iron (III) transport via ABC system, periplasmatic, EC 3.6.3.30
   ATP [cytoplasm] + Fe3+ [periplasm] + H2O [cytoplasm] → ADP [cytoplasm] + Fe3+ [cytoplasm] + H+ [cytoplasm] + phosphate [cytoplasm]

75. Folate diffusion extracellular to periplasm
   Folate [extracellular] ⇌ Folate [periplasm]

76. Folate transport via ECF transporter, periplasmatic
   ATP [cytoplasm] + Folate [periplasm] + H2O [cytoplasm] → ADP [cytoplasm] + Folate [cytoplasm] + H+ [cytoplasm] + phosphate [cytoplasm]

77. Formate diffusion extracellular to periplasm
   Formate [extracellular] ⇌ Formate [periplasm]

78. formate transport via diffusion, periplasmatic
   Formate [periplasm] ⇌ Formate [cytoplasm]

79. D-Fructose diffusion extracellular to periplasm
   D-Fructose [extracellular] ⇌ D-Fructose [periplasm]

80. D-fructose transport in via proton symport reversible, periplasmatic
   D-Fructose [periplasm] + H+ [periplasm] ⇌ D-Fructose [cytoplasm] + H+ [cytoplasm]

81. Fumarate diffusion extracellular to periplasm
   Fumarate [extracellular] ⇌ Fumarate [periplasm]

82. fumarate irreversible transport via symport, periplasmatic
   Fumarate [periplasm] + H+ [periplasm] → Fumarate [cytoplasm] + H+ [cytoplasm]

83. galactitol diffusion extracellular to periplasm
   galactitol [extracellular] ⇌ galactitol [periplasm]

84. Galactitol transport via PEP:Pyr PTS, periplasmatic
   galactitol [periplasm] + Phosphoenolpyruvate [cytoplasm] → Galactitol 1-phosphate [cytoplasm] + Pyruvate [cytoplasm]

85. galacturonate transport in via proton symport, periplasmatic
   D-Galacturonate [cytoplasm] + H+ [cytoplasm] ⇌ D-Galacturonate [periplasm] + H+ [periplasm]

86. D-Galacturonate diffusion extracellular to periplasm
   D-Galacturonate [extracellular] ⇌ D-Galacturonate [periplasm]

87. D-Galactose diffusion extracellular to periplasm
   D-Galactose [extracellular] ⇌ D-Galactose [periplasm]

88. Galactose Transport (Uniport), periplasmatic
   D-Galactose [periplasm] ⇌ D-Galactose [cytoplasm]

89. D-glucuronate diffusion extracellular to periplasm
   D-glucuronate [extracellular] ⇌ D-glucuronate [periplasm]

90. glucuronate transport in via proton symport, periplasmatic
   D-glucuronate [periplasm] + H+ [periplasm] ⇌ D-glucuronate [cytoplasm] + H+ [cytoplasm]

91. D-glucose diffusion extracellular to periplasm
   D-glucose [extracellular] ⇌ D-glucose [periplasm]

92. D-glucose transport via ABC system, periplasmatic, EC 3.6.3.17
   ATP [cytoplasm] + D-glucose [periplasm] + H2O [cytoplasm] → ADP [cytoplasm] + D-glucose [cytoplasm] + H+ [cytoplasm] + phosphate [cytoplasm]

93. Glycerol diffusion extracellular to periplasm
   Glycerol [extracellular] ⇌ Glycerol [periplasm]

94. Glycerol Transport via Channel, periplasmatic
   Glycerol [cytoplasm] ⇌ Glycerol [periplasm]

95. glycogen, structure 2 (glycogenin-1,6-{7[1,4-Glc], 4[1,4-Glc]}) diffusion extracellular to periplasm
   glycogen, structure 2 (glycogenin-1,6-{7[1,4-Glc], 4[1,4-Glc]}) [extracellular] ⇌ glycogen, structure 2 (glycogenin-1,6-{7[1,4-Glc], 4[1,4-Glc]}) [periplasm]

96. glycogen, structure 4 (glycogenin-1,6-{2[1,4-Glc], [1,4-Glc]}) diffusion extracellular to periplasm
   glycogen, structure 4 (glycogenin-1,6-{2[1,4-Glc], [1,4-Glc]}) [extracellular] ⇌ glycogen, structure 4 (glycogenin-1,6-{2[1,4-Glc], [1,4-Glc]}) [periplasm]

97. glycogen, structure 5 (glycogenin-2[1,4-Glc]) diffusion extracellular to periplasm
   glycogen, structure 5 (glycogenin-2[1,4-Glc]) [extracellular] ⇌ glycogen, structure 5 (glycogenin-2[1,4-Glc]) [periplasm]

98. Guanosine diffusion extracellular to periplasm
   Guanosine [extracellular] ⇌ Guanosine [periplasm]

99. Guanosine Transport in via Proton Symport Reversible, periplasmatic
   Guanosine [periplasm] + H+ [periplasm] ⇌ Guanosine [cytoplasm] + H+ [cytoplasm]

100. Oxidized glutathione diffusion extracellular to periplasm
   Oxidized glutathione [extracellular] ⇌ Oxidized glutathione [periplasm]

101. oxidized glutathione irreversible uniport, periplasmatic
   Oxidized glutathione [periplasm] → Oxidized glutathione [cytoplasm]

102. Guanine diffusion extracellular to periplasm
   Guanine [extracellular] ⇌ Guanine [periplasm]

103. guanine transport in via proton symport, periplasmatic
   Guanine [periplasm] + H+ [periplasm] → Guanine [cytoplasm] + H+ [cytoplasm]

104. Water diffusion extracellular to periplasm
   H2O [extracellular] ⇌ H2O [periplasm]

105. H2O Transport via Diffusion, periplasmatic
   H2O [periplasm] ⇌ H2O [cytoplasm]

106. Mercury (Hg+2) ABC transporter, periplasmatic
   ATP [cytoplasm] + H2O [cytoplasm] + Hg2+ [cytoplasm] → ADP [cytoplasm] + H+ [cytoplasm] + Hg2+ [periplasm] + phosphate [cytoplasm]

107. Hg2+ diffusion extracellular to periplasm
   Hg2+ [extracellular] ⇌ Hg2+ [periplasm]

108. Hypoxanthine diffusion extracellular to periplasm
   Hypoxanthine [extracellular] ⇌ Hypoxanthine [periplasm]

109. Hypoxanthine transport irreversible, periplasmatic
   Hypoxanthine [periplasm] → Hypoxanthine [cytoplasm]

110. proton diffusion extracellular to periplasm
   H+ [extracellular] ⇌ H+ [periplasm]

111. Inosine diffusion extracellular to periplasm
   Inosine [extracellular] ⇌ Inosine [periplasm]

112. Inosine Transport in via Proton Symport, Reversible, periplasmatic
   H+ [periplasm] + Inosine [periplasm] ⇌ H+ [cytoplasm] + Inosine [cytoplasm]

113. Isobutyrate, 2-Methylpropanoate diffusion extracellular to periplasm
   Isobutyrate, 2-Methylpropanoate [extracellular] ⇌ Isobutyrate, 2-Methylpropanoate [periplasm]

114. Isobutyrate transport via proton symport, periplasmatic
   H+ [periplasm] + Isobutyrate, 2-Methylpropanoate [periplasm] ⇌ H+ [cytoplasm] + Isobutyrate, 2-Methylpropanoate [cytoplasm]

115. Isocaproate diffusion extracellular to periplasm
   Isocaproate [extracellular] ⇌ Isocaproate [periplasm]

116. Isocaproate transport via proton symport, periplasmatic
   H+ [periplasm] + Isocaproate [periplasm] ⇌ H+ [cytoplasm] + Isocaproate [cytoplasm]

117. Isovalerate, 3-Methylbutanoate diffusion extracellular to periplasm
   Isovalerate, 3-Methylbutanoate [extracellular] ⇌ Isovalerate, 3-Methylbutanoate [periplasm]

118. Isovalerate transport via proton symport, periplasmatic
   H+ [periplasm] + Isovalerate, 3-Methylbutanoate [periplasm] ⇌ H+ [cytoplasm] + Isovalerate, 3-Methylbutanoate [cytoplasm]

119. potassium diffusion extracellular to periplasm
   potassium [extracellular] ⇌ potassium [periplasm]

120. potassium transport via uniport reversible (facilitated diffusion), periplasmatic
   potassium [periplasm] ⇌ potassium [cytoplasm]

121. potassium proton antiporter irreversible, periplasmatic
   H+ [periplasm] + potassium [cytoplasm] → H+ [cytoplasm] + potassium [periplasm]

122. Lactulose diffusion extracellular to periplasm
   Lactulose [extracellular] ⇌ Lactulose [periplasm]

123. Lactulose transport via proton symport, periplasmatic
   H+ [periplasm] + Lactulose [periplasm] ⇌ H+ [cytoplasm] + Lactulose [cytoplasm]

124. L-lactate diffusion extracellular to periplasm
   L-lactate [extracellular] ⇌ L-lactate [periplasm]

125. L-Lactate Reversible Transport via Proton Symport, periplasmatic
   H+ [periplasm] + L-lactate [periplasm] ⇌ H+ [cytoplasm] + L-lactate [cytoplasm]

126. Lactose diffusion extracellular to periplasm
   Lactose [extracellular] ⇌ Lactose [periplasm]

127. lactose transport via ABC system (import), periplasmatic
   ATP [cytoplasm] + H2O [cytoplasm] + Lactose [periplasm] → ADP [cytoplasm] + H+ [cytoplasm] + Lactose [cytoplasm] + phosphate [cytoplasm]

128. L-leucine diffusion extracellular to periplasm
   L-leucine [extracellular] ⇌ L-leucine [periplasm]

129. L-leucine reversible transport via proton symport, periplasmatic
   H+ [periplasm] + L-leucine [periplasm] ⇌ H+ [cytoplasm] + L-leucine [cytoplasm]

130. L-lysine diffusion extracellular to periplasm
   L-lysine [extracellular] ⇌ L-lysine [periplasm]

131. L-lysine transport out via proton antiport reversible, periplasmatic
   H+ [periplasm] + L-lysine [cytoplasm] ⇌ H+ [cytoplasm] + L-lysine [periplasm]

132. Maltose diffusion extracellular to periplasm
   Maltose [extracellular] ⇌ Maltose [periplasm]

133. maltose transport via ABC system, periplasmatic, EC 3.6.3.19
   ATP [cytoplasm] + H2O [cytoplasm] + Maltose [periplasm] → ADP [cytoplasm] + H+ [cytoplasm] + Maltose [cytoplasm] + phosphate [cytoplasm]

134. mannotriose (beta-1,4) diffusion extracellular to periplasm
   mannotriose (beta-1,4) [extracellular] ⇌ mannotriose (beta-1,4) [periplasm]

135. mannotriose transport via ABC transporter, periplasmatic
   ATP [cytoplasm] + H2O [cytoplasm] + mannotriose (beta-1,4) [periplasm] → ADP [cytoplasm] + H+ [cytoplasm] + mannotriose (beta-1,4) [cytoplasm] + phosphate [cytoplasm]

136. D-Mannose diffusion extracellular to periplasm
   D-Mannose [extracellular] ⇌ D-Mannose [periplasm]

137. mannose transport via ABC transporter, periplasmatic
   ATP [cytoplasm] + H2O [cytoplasm] + D-Mannose [periplasm] → ADP [cytoplasm] + H+ [cytoplasm] + D-Mannose [cytoplasm] + phosphate [cytoplasm]

138. Melibiose diffusion extracellular to periplasm
   Melibiose [extracellular] ⇌ Melibiose [periplasm]

139. melibiose transport via ABC system (import), periplasmatic
   ATP [cytoplasm] + H2O [cytoplasm] + Melibiose [periplasm] → ADP [cytoplasm] + H+ [cytoplasm] + Melibiose [cytoplasm] + phosphate [cytoplasm]

140. L-methionine diffusion extracellular to periplasm
   L-methionine [extracellular] ⇌ L-methionine [periplasm]

141. L-methionine transport via ABC system, periplasmatic
   ATP [cytoplasm] + H2O [cytoplasm] + L-methionine [periplasm] → ADP [cytoplasm] + H+ [cytoplasm] + L-methionine [cytoplasm] + phosphate [cytoplasm]

142. L-methionine reversible transport via proton symport, periplasmatic
   H+ [periplasm] + L-methionine [periplasm] ⇌ H+ [cytoplasm] + L-methionine [cytoplasm]

143. magnesium diffusion extracellular to periplasm
   magnesium [extracellular] ⇌ magnesium [periplasm]

144. magnesium transport via ABC system, periplasmatic
   ATP [cytoplasm] + H2O [cytoplasm] + magnesium [periplasm] → ADP [cytoplasm] + H+ [cytoplasm] + magnesium [cytoplasm] + phosphate [cytoplasm]

145. Menaquinone Secretion/ Uptake (Menaquinone 8), periplasmatic
   Menaquinone 8 [cytoplasm] ⇌ Menaquinone 8 [periplasm]

146. Menaquinone 8 diffusion extracellular to periplasm
   Menaquinone 8 [extracellular] ⇌ Menaquinone 8 [periplasm]

147. Mn2+ diffusion extracellular to periplasm
   Mn2+ [extracellular] ⇌ Mn2+ [periplasm]

148. manganese transport in via proton symport, periplasmatic
   H+ [periplasm] + Mn2+ [periplasm] → H+ [cytoplasm] + Mn2+ [cytoplasm]

149. Menaquinone 7 secretion, periplasmatic
   Menaquinone 7 [cytoplasm] → Menaquinone 7 [periplasm]

150. Menaquinone 7 diffusion extracellular to periplasm
   Menaquinone 7 [extracellular] ⇌ Menaquinone 7 [periplasm]

151. Sodium diffusion extracellular to periplasm
   Sodium [extracellular] ⇌ Sodium [periplasm]

152. Nicotinic acid transport by proton symport reversible, periplasmatic
   H+ [cytoplasm] + Nicotinate [cytoplasm] ⇌ H+ [periplasm] + Nicotinate [periplasm]

153. Nicotinate diffusion extracellular to periplasm
   Nicotinate [extracellular] ⇌ Nicotinate [periplasm]

154. Sodium Proton Antiporter (H:Na Is 1:1), periplasmatic
   H+ [periplasm] + Sodium [cytoplasm] ⇌ H+ [cytoplasm] + Sodium [periplasm]

155. Nitrosochloramphenicol diffusion extracellular to periplasm
   Nitrosochloramphenicol [extracellular] ⇌ Nitrosochloramphenicol [periplasm]

156. Nitrosochloramphenicol transport, reversible, hypothetical reaction, periplasmatic
   Nitrosochloramphenicol [periplasm] ⇌ Nitrosochloramphenicol [cytoplasm]

157. Transport of Ammonium ion, periplasmatic
   Ammonium [periplasm] ⇌ Ammonium [cytoplasm]

158. Ammonium diffusion extracellular to periplasm
   Ammonium [extracellular] ⇌ Ammonium [periplasm]

159. Nitrite diffusion extracellular to periplasm
   Nitrite [extracellular] ⇌ Nitrite [periplasm]

160. Nitrazepam, Benzalin, Neozepam diffusion extracellular to periplasm
   Nitrazepam, Benzalin, Neozepam [extracellular] ⇌ Nitrazepam, Benzalin, Neozepam [periplasm]

161. Nitrazepam transport, reversible, hypothetical reaction, periplasmatic
   Nitrazepam, Benzalin, Neozepam [periplasm] ⇌ Nitrazepam, Benzalin, Neozepam [cytoplasm]

162. O2 diffusion extracellular to periplasm
   O2 [extracellular] ⇌ O2 [periplasm]

163. O2 Transport (Diffusion), periplasmatic
   O2 [periplasm] ⇌ O2 [cytoplasm]

164. octadecanoate (n-C18:0) diffusion extracellular to periplasm
   octadecanoate (n-C18:0) [extracellular] ⇌ octadecanoate (n-C18:0) [periplasm]

165. Octadecanoate transport via proton symport, periplasmatic
   H+ [periplasm] + octadecanoate (n-C18:0) [periplasm] → H+ [cytoplasm] + octadecanoate (n-C18:0) [cytoplasm]

166. Lead diffusion extracellular to periplasm
   Lead [extracellular] ⇌ Lead [periplasm]

167. Lead (Pb+2) ABC transporter, periplasmatic
   ATP [cytoplasm] + H2O [cytoplasm] + Lead [cytoplasm] → ADP [cytoplasm] + H+ [cytoplasm] + Lead [periplasm] + phosphate [cytoplasm]

168. Protoheme diffusion extracellular to periplasm
   Protoheme [extracellular] ⇌ Protoheme [periplasm]

169. Heme transport via ABC system, periplasmatic
   ATP [cytoplasm] + H2O [cytoplasm] + Protoheme [periplasm] → ADP [cytoplasm] + H+ [cytoplasm] + Protoheme [cytoplasm] + phosphate [cytoplasm]

170. L-phenylalanine diffusion extracellular to periplasm
   L-phenylalanine [extracellular] ⇌ L-phenylalanine [periplasm]

171. PIt7ir, periplasmatic
   3 Sodium [periplasm] + phosphate [periplasm] → 3 Sodium [cytoplasm] + phosphate [cytoplasm]

172. hydrogenphosphate diffusion extracellular to periplasm
   phosphate [extracellular] ⇌ phosphate [periplasm]

173. Pyridoxamine diffusion extracellular to periplasm
   Pyridoxamine [extracellular] ⇌ Pyridoxamine [periplasm]

174. Pyridoxamine transport via ECF transporter, periplasmatic
   ATP [cytoplasm] + H2O [cytoplasm] + Pyridoxamine [periplasm] → ADP [cytoplasm] + H+ [cytoplasm] + phosphate [cytoplasm] + Pyridoxamine [cytoplasm]

175. Pyridoxine diffusion extracellular to periplasm
   Pyridoxine [extracellular] ⇌ Pyridoxine [periplasm]

176. Pyridoxine transport via ECF transporter, periplasmatic
   ATP [cytoplasm] + H2O [cytoplasm] + Pyridoxine [periplasm] → ADP [cytoplasm] + H+ [cytoplasm] + phosphate [cytoplasm] + Pyridoxine [cytoplasm]

177. Pyridoxal diffusion extracellular to periplasm
   Pyridoxal [extracellular] ⇌ Pyridoxal [periplasm]

178. Pyridoxal transport via ECF transporter, periplasmatic
   ATP [cytoplasm] + H2O [cytoplasm] + Pyridoxal [periplasm] → ADP [cytoplasm] + H+ [cytoplasm] + phosphate [cytoplasm] + Pyridoxal [cytoplasm]

179. Ubiquinone-8 uptake via ABC transporter, periplasmatic
   ATP [cytoplasm] + H2O [cytoplasm] + Ubiquinone-8 [periplasm] → ADP [cytoplasm] + H+ [cytoplasm] + phosphate [cytoplasm] + Ubiquinone-8 [cytoplasm]

180. Ubiquinone-8 diffusion extracellular to periplasm
   Ubiquinone-8 [extracellular] ⇌ Ubiquinone-8 [periplasm]

181. Raffinose diffusion extracellular to periplasm
   Raffinose [extracellular] ⇌ Raffinose [periplasm]

182. raffinose transport via ABC system (import), periplasmatic
   ATP [cytoplasm] + H2O [cytoplasm] + Raffinose [periplasm] → ADP [cytoplasm] + H+ [cytoplasm] + phosphate [cytoplasm] + Raffinose [cytoplasm]

183. L-Rhamnose diffusion extracellular to periplasm
   L-Rhamnose [extracellular] ⇌ L-Rhamnose [periplasm]

184. L-rhamnose transport via proton symport, periplasmatic
   H+ [periplasm] + L-Rhamnose [periplasm] ⇌ H+ [cytoplasm] + L-Rhamnose [cytoplasm]

185. Salicin diffusion extracellular to periplasm
   Salicin [extracellular] ⇌ Salicin [periplasm]

186. salicin transport via PEP:Pyr PTS, periplasmatic
   Phosphoenolpyruvate [cytoplasm] + Salicin [periplasm] → Pyruvate [cytoplasm] + Salicin 6-phosphate [cytoplasm]

187. Siroheme diffusion extracellular to periplasm
   Siroheme [extracellular] ⇌ Siroheme [periplasm]

188. Siroheme transport via ABC system, periplasmatic
   ATP [cytoplasm] + H2O [cytoplasm] + Siroheme [periplasm] → ADP [cytoplasm] + H+ [cytoplasm] + phosphate [cytoplasm] + Siroheme [cytoplasm]

189. sulfate diffusion extracellular to periplasm
   sulfate [extracellular] ⇌ sulfate [periplasm]

190. sulfate transport in via proton symport, periplasmatic
   H+ [periplasm] + sulfate [periplasm] ⇌ H+ [cytoplasm] + sulfate [cytoplasm]

191. Spermidine diffusion extracellular to periplasm
   Spermidine [extracellular] ⇌ Spermidine [periplasm]

192. spermidine transport via ABC system, periplasmatic, EC 3.6.3.31
   ATP [cytoplasm] + H2O [cytoplasm] + Spermidine [periplasm] → ADP [cytoplasm] + H+ [cytoplasm] + phosphate [cytoplasm] + Spermidine [cytoplasm]

193. Sorivudine diffusion extracellular to periplasm
   Sorivudine [extracellular] ⇌ Sorivudine [periplasm]

194. Sorivudine transport in via proton symport, periplasmatic
   H+ [periplasm] + Sorivudine [periplasm] → H+ [cytoplasm] + Sorivudine [cytoplasm]

195. starch, structure 1 (1,6-{7[1,4-Glc], 4[1,4-Glc]}) diffusion extracellular to periplasm
   starch, structure 1 (1,6-{7[1,4-Glc], 4[1,4-Glc]}) [extracellular] ⇌ starch, structure 1 (1,6-{7[1,4-Glc], 4[1,4-Glc]}) [periplasm]

196. starch, structure 2 (1,6-{2[1,4-Glc], [1,4-Glc]}) diffusion extracellular to periplasm
   starch, structure 2 (1,6-{2[1,4-Glc], [1,4-Glc]}) [extracellular] ⇌ starch, structure 2 (1,6-{2[1,4-Glc], [1,4-Glc]}) [periplasm]

197. Stachyose diffusion extracellular to periplasm
   Stachyose [extracellular] ⇌ Stachyose [periplasm]

198. stachyose transport via ABC system (import), periplasmatic
   ATP [cytoplasm] + H2O [cytoplasm] + Stachyose [periplasm] → ADP [cytoplasm] + H+ [cytoplasm] + phosphate [cytoplasm] + Stachyose [cytoplasm]

199. Succinate diffusion extracellular to periplasm
   Succinate [extracellular] ⇌ Succinate [periplasm]

200. succinate transport via proton symport, periplasmatic
   H+ [periplasm] + Succinate [periplasm] ⇌ H+ [cytoplasm] + Succinate [cytoplasm]

201. Sucrose diffusion extracellular to periplasm
   Sucrose [extracellular] ⇌ Sucrose [periplasm]

202. sucrose transport in via proton symport, periplasmatic
   H+ [periplasm] + Sucrose [periplasm] → H+ [cytoplasm] + Sucrose [cytoplasm]

203. Thiamin diffusion extracellular to periplasm
   Thiamin [extracellular] ⇌ Thiamin [periplasm]

204. Thiamine Transport in via Proton Antiport, periplasmatic
   H+ [cytoplasm] + Thiamin [periplasm] ⇌ H+ [periplasm] + Thiamin [cytoplasm]

205. Thymidine diffusion extracellular to periplasm
   Thymidine [extracellular] ⇌ Thymidine [periplasm]

206. Thymidine Transport in via Proton Symport Reversible, periplasmatic
   H+ [periplasm] + Thymidine [periplasm] ⇌ H+ [cytoplasm] + Thymidine [cytoplasm]

207. thiosulfate(2-) diffusion extracellular to periplasm
   thiosulfate(2-) [extracellular] ⇌ thiosulfate(2-) [periplasm]

208. thiosulfate transport via ABC system, periplasmatic, EC 3.6.3.25
   ATP [cytoplasm] + H2O [cytoplasm] + thiosulfate(2-) [periplasm] → ADP [cytoplasm] + H+ [cytoplasm] + phosphate [cytoplasm] + thiosulfate(2-) [cytoplasm]

209. tetradecanoate (n-C14:0) diffusion extracellular to periplasm
   tetradecanoate (n-C14:0) [extracellular] ⇌ tetradecanoate (n-C14:0) [periplasm]

210. Tetradecanoate transport via proton symport, periplasmatic
   H+ [periplasm] + tetradecanoate (n-C14:0) [periplasm] → H+ [cytoplasm] + tetradecanoate (n-C14:0) [cytoplasm]

211. Tyr-194 of apo-glycogenin protein (primer for glycogen synthesis) diffusion extracellular to periplasm
   Tyr-194 of apo-glycogenin protein (primer for glycogen synthesis) [extracellular] ⇌ Tyr-194 of apo-glycogenin protein (primer for glycogen synthesis) [periplasm]

212. uracil diffusion extracellular to periplasm
   uracil [extracellular] ⇌ uracil [periplasm]

213. uracil transport in via proton symport, periplasmatic
   H+ [periplasm] + uracil [periplasm] → H+ [cytoplasm] + uracil [cytoplasm]

214. Uridine diffusion extracellular to periplasm
   Uridine [extracellular] ⇌ Uridine [periplasm]

215. Uridine Transport in via Proton Symport Reversible, periplasmatic
   H+ [periplasm] + Uridine [periplasm] ⇌ H+ [cytoplasm] + Uridine [cytoplasm]

216. L-valine diffusion extracellular to periplasm
   L-valine [extracellular] ⇌ L-valine [periplasm]

217. L-valine reversible transport via proton symport, periplasmatic
   H+ [periplasm] + L-valine [periplasm] ⇌ H+ [cytoplasm] + L-valine [cytoplasm]

218. Xanthine diffusion extracellular to periplasm
   Xanthine [extracellular] ⇌ Xanthine [periplasm]

219. xanthine transport in via proton symport, periplasmatic
   H+ [periplasm] + Xanthine [periplasm] → H+ [cytoplasm] + Xanthine [cytoplasm]

220. aldehydo-D-xylose diffusion extracellular to periplasm
   aldehydo-D-xylose [extracellular] ⇌ aldehydo-D-xylose [periplasm]

221. D-xylose transport via ABC system, periplasmatic
   ATP [cytoplasm] + H2O [cytoplasm] + aldehydo-D-xylose [periplasm] → ADP [cytoplasm] + H+ [cytoplasm] + phosphate [cytoplasm] + aldehydo-D-xylose [cytoplasm]

222. D-Xylose Reversible Transport, periplasmatic
   aldehydo-D-xylose [periplasm] ⇌ aldehydo-D-xylose [cytoplasm]

223. Zinc diffusion extracellular to periplasm
   Zinc [extracellular] ⇌ Zinc [periplasm]

224. zinc transport via ABC system, periplasmatic, EC 3.6.3.5
   ATP [cytoplasm] + H2O [cytoplasm] + Zinc [periplasm] → ADP [cytoplasm] + H+ [cytoplasm] + phosphate [cytoplasm] + Zinc [cytoplasm]

Subsystem: Transport, periplasmatic